251226_iABA974_updated_ETC (AzizBenA/iABA974_SoF1_GEM): Purine and Pyrimidine Biosynthesis
Organism: an organism or community that the file does not name
24 reactions and 27 genes.
The model file names no subsystems; reactions are grouped by the subsystem or pathway that their identifiers have in BiGG, VMH, KEGG or MetaCyc, so a group may be only a fragment of its pathway.

1. Adenylosuccinate synthase, EC 6.3.4.4
   L-Aspartate + GTP + IMP => N6-(1,2-Dicarboxyethyl)-AMP + GDP + 2 H+ + Phosphate  (cytosol)
   Genes: AAFOLC_02965

2. Adenylsuccinate lyase, EC 4.3.2.2
   N6-(1,2-Dicarboxyethyl)-AMP <=> AMP + Fumarate  (cytosol)
   Genes: AAFOLC_14485

3. Adenylosuccinate lyase, EC 4.3.2.2
   (S)-2-[5-Amino-1-(5-phospho-D-ribosyl)imidazole-4-carboxamido]succinate <=> 5-Amino-1-(5-Phospho-D-ribosyl)imidazole-4-carboxamide + Fumarate  (cytosol)
   Genes: AAFOLC_14485

4. Phosphoribosylaminoimidazolecarboxamide formyltransferase, EC 2.1.2.3
   10-Formyltetrahydrofolate + 5-Amino-1-(5-Phospho-D-ribosyl)imidazole-4-carboxamide <=> 5-Formamido-1-(5-phospho-D-ribosyl)imidazole-4-carboxamide + 5,6,7,8-Tetrahydrofolate  (cytosol)
   Genes: AAFOLC_02950

5. IMP cyclohydrolase, EC 2.1.2.3, 3.5.4.10
   H2O + IMP <=> 5-Formamido-1-(5-phospho-D-ribosyl)imidazole-4-carboxamide  (cytosol)
   Genes: AAFOLC_02950

6. Phosphoribosylglycinamide formyltransferase, EC 2.1.2.2
   10-Formyltetrahydrofolate + N1-(5-Phospho-D-ribosyl)glycinamide <=> N2-Formyl-N1-(5-phospho-D-ribosyl)glycinamide + H+ + 5,6,7,8-Tetrahydrofolate  (cytosol)
   Genes: AAFOLC_01375 or AAFOLC_01380

7. Phosphoribosylformylglycinamidine synthase, EC 6.3.5.3
   ATP + N2-Formyl-N1-(5-phospho-D-ribosyl)glycinamide + L-Glutamine + H2O => ADP + 2-(Formamido)-N1-(5-phospho-D-ribosyl)acetamidine + L-Glutamate + H+ + Phosphate  (cytosol)
   Genes: AAFOLC_14460 or AAFOLC_14465 or (AAFOLC_14460 and AAFOLC_14465)

8. Phosphoribosylaminoimidazole synthase, EC 6.3.3.1
   ATP + 2-(Formamido)-N1-(5-phospho-D-ribosyl)acetamidine => ADP + 5-amino-1-(5-phospho-D-ribosyl)imidazole + 2 H+ + Phosphate  (cytosol)
   Genes: AAFOLC_01380

9. Phosphoribosylaminoimidazole carboxylase, EC 6.3.4.18
   5-amino-1-(5-phospho-D-ribosyl)imidazole + ATP + Bicarbonate => 5-phosphoribosyl-5-carboxyaminoimidazole + ADP + H+ + Phosphate  (cytosol)
   Genes: AAFOLC_09195

10. Phosphoribosylaminoimidazole carboxylase (mutase rxn), EC 5.4.99.18
   5-amino-1-(5-phospho-D-ribosyl)imidazole-4-carboxylate <=> 5-phosphoribosyl-5-carboxyaminoimidazole  (cytosol)
   Genes: AAFOLC_09200

11. Fumarate dependent DHORD, EC 1.3.98.1
   (S)-Dihydroorotate + Fumarate => Orotate + Succinate  (cytosol)

12. Orotate phosphoribosyltransferase, EC 2.4.2.10
   Orotidine 5'-phosphate + Diphosphate <=> Orotate + 5-Phospho-alpha-D-ribose 1-diphosphate  (cytosol)
   Genes: AAFOLC_02440

13. Glutamine phosphoribosyldiphosphate amidotransferase, EC 2.4.2.14
   L-Glutamine + H2O + 5-Phospho-alpha-D-ribose 1-diphosphate => L-Glutamate + Diphosphate + 5-Phospho-beta-D-ribosylamine  (cytosol)
   Genes: AAFOLC_09225

14. Phosphoribosylglycinamide synthase, EC 6.3.4.13
   ATP + Glycine + 5-Phospho-beta-D-ribosylamine <=> ADP + N1-(5-Phospho-D-ribosyl)glycinamide + H+ + Phosphate  (cytosol)
   Genes: AAFOLC_01380 or AAFOLC_08280

15. Aspartate carbamoyltransferase, EC 2.1.3.2
   L-Aspartate + Carbamoyl phosphate => N-Carbamoyl-L-aspartate + H+ + Phosphate  (cytosol)
   Genes: AAFOLC_13070 or (AAFOLC_13065 and AAFOLC_13070)

16. Dihydroorotase, EC 3.5.2.3
   (S)-Dihydroorotate + H2O <=> N-Carbamoyl-L-aspartate + H+  (cytosol)
   Genes: AAFOLC_06120 or AAFOLC_08655 or AAFOLC_11165 or AAFOLC_13065

17. CTP synthase (glutamine), EC 6.3.4.2
   ATP + L-Glutamine + H2O + UTP => ADP + CTP + L-Glutamate + 2 H+ + Phosphate  (cytosol)
   Genes: AAFOLC_15605

18. IMP dehydrogenase, EC 1.1.1.205
   H2O + IMP + NAD+ => H+ + NADH + Xanthosine 5'-phosphate  (cytosol)
   Genes: AAFOLC_04905

19. GMP synthase, EC 6.3.5.2
   ATP + Ammonium + Xanthosine 5'-phosphate => AMP + GMP + 2 H+ + Diphosphate  (cytosol)
   Genes: AAFOLC_08880

20. Guanylate kinase  GMPdATP, EC 2.7.4.8
   DATP + GMP <=> DADP + GDP  (cytosol)
   Genes: AAFOLC_04925

21. GMP synthase, EC 6.3.5.2
   ATP + L-Glutamine + H2O + Xanthosine 5'-phosphate => AMP + L-Glutamate + GMP + 2 H+ + Diphosphate  (cytosol)
   Genes: AAFOLC_02055 or AAFOLC_08880

22. Orotidine-5'-phosphate decarboxylase, EC 4.1.1.23
   H+ + Orotidine 5'-phosphate => CO2 + UMP  (cytosol)
   Genes: AAFOLC_05775

23. Phosphoribosylaminoimidazolesuccinocarboxamide synthase, EC 6.3.2.6
   5-amino-1-(5-phospho-D-ribosyl)imidazole-4-carboxylate + L-Aspartate + ATP => (S)-2-[5-Amino-1-(5-phospho-D-ribosyl)imidazole-4-carboxamido]succinate + ADP + H+ + Phosphate  (cytosol)
   Genes: AAFOLC_14445

24. YUMP synthetase
   Alpha-D-Ribose 5-phosphate + Uracil <=> H2O + Pseudouridine 5 phosphate  (cytosol)
   Genes: AAFOLC_04045 or (AAFOLC_00720 and AAFOLC_06605)